One subsystem of Path2Models BMID000000140858, a genome-scale metabolic model of Schizosaccharomyces pombe (strain 972 / ATCC 24843): 4 reactions and 1 gene.
The model assigns no subsystems; reactions are grouped by the KEGG pathway of their KEGG reaction, so a group may be only a fragment of its pathway. Arrows are two-way because the pipeline did not curate directions.

1. Estradiol-17beta:NAD+ 17-oxidoreductase, EC 1.1.1.51, 1.1.1.62
   H(+) + NADH(2-) + estrone <-> 17beta-estradiol + NAD(+)  (intracellular)
   Genes: ifa38

2. Estradiol-17beta:NADP+ 17-oxidoreductase, EC 1.1.1.51, 1.1.1.62
   H(+) + estrone + NADPH <-> 17beta-estradiol + NADP(+)  (intracellular)
   Genes: ifa38

3. Estriol:NADP+ 17-oxidoreductase, EC 1.1.1.62
   H(+) + 16alpha-hydroxyestrone + NADPH <-> estriol + NADP(+)  (intracellular)
   Genes: ifa38

4. Estriol:NAD+ 17-oxidoreductase, EC 1.1.1.62
   H(+) + NADH(2-) + 16alpha-hydroxyestrone <-> estriol + NAD(+)  (intracellular)
   Genes: ifa38

Subsystem: Steroid hormone biosynthesis